AGORA2 Escherichia coli KTE70: CoA synthesis
Organism: Escherichia coli KTE70
13 reactions and 11 genes.

- ATP + pantetheine <=> ADP + proton + Pantetheine 4-phosphate in the cytosol. ATP:Pantothenate 4-Phosphotransferase (EC 2.7.1.33), encoded by 1182677.3.4942_7.peg. MetaNetX MNXR5843.
- ATP + proton + Pantetheine 4-phosphate => Dephospho-CoA + Diphosphate in the cytosol. Phosphopantetheine Adenylyltransferase (Ec 2.7.7.3), encoded by 1182677.3.4568_15.peg. MetaNetX MNXR4514.
- ATP + Dephospho-CoA => ADP + Coenzyme A + proton in the cytosol. Dephospho Coenzyme A Kinase (EC 2.7.1.24), encoded by 1182677.3.241_12.peg. Rhea 18248; KEGG R00130; MetaNetX MNXR97762.
- 2-Dehydropantoate <=> 3-methyl-2-oxobutanoate + formaldehyde in the cytosol. 2 dehydropantoate formaldehyde lyase 3 methyl 2 oxobutanoate forming, encoded by A1UC_RS06620. MetaNetX MNXR7147.
- 3-methyl-2-oxobutanoate + Water + 5,10-Methylenetetrahydrofolate => 2-Dehydropantoate + 5,6,7,8-Tetrahydrofolate in the cytosol. 3-methyl-2-oxobutanoate hydroxymethyltransferase (EC 2.1.2.11), encoded by 1182677.3.279.peg. MetaNetX MNXR3626.
- 2-Dehydropantoate + proton + Nicotinamide adenine dinucleotide phosphate - reduced => Nicotinamide adenine dinucleotide phosphate + (R)-Pantoate in the cytosol. 2-dehydropantoate 2-reductase (EC 1.1.1.169), encoded by 1182677.3.584.peg.
- beta-alanine + ATP + (R)-Pantoate => AMP + proton + (R)-Pantothenate + Diphosphate in the cytosol. pantothenate synthase (EC 6.3.2.1), encoded by 1182677.3.278.peg. MetaNetX MNXR4088.
- ATP + (R)-Pantothenate => D-4-Phosphopantothenate + ADP + proton in the cytosol. Pantothenate Kinase (EC 2.7.1.33), encoded by 1182677.3.4942_7.peg. Rhea 16376; KEGG R03018; MetaNetX MNXR103050.
- D-4-Phosphopantothenate + ATP + L-cysteine => N-((R)-4-Phosphopantothenoyl)-L-cysteine + AMP + proton + Diphosphate in the cytosol. Phosphopantothenate-Cysteine Ligase (EC 6.3.2.-, 6.3.2.5), encoded by A1UC_RS08565. Rhea 25159; KEGG R04230; MetaNetX MNXR103120.
- N-((R)-4-Phosphopantothenoyl)-L-cysteine + proton => Carbon dioxide + Pantetheine 4-phosphate in the cytosol. Phosphopantothenoylcysteine Decarboxylase (EC 4.1.1.36), encoded by 1182677.3.4573.peg. Rhea 16796; KEGG R03269; MetaNetX MNXR103098.
- D-4-Phosphopantothenate + CTP + L-cysteine => N-((R)-4-Phosphopantothenoyl)-L-cysteine + CMP + proton + Diphosphate in the cytosol. (R)-4-Phosphopantothenate:L-Cysteine Ligase Ec:6.3.2.5, encoded by 1182677.3.4573.peg. MetaNetX MNXR4400.
- apoprotein + Coenzyme A => acyl carrier protein + proton + adenosine 3,5-bismonophosphate(4-) in the cytosol. acyl-carrier protein synthase (EC 2.7.8.7), encoded by A1UC_RS14335. MetaNetX MNXR81542.
- acyl carrier protein + Water => apoprotein + proton + Pantetheine 4-phosphate in the cytosol. [acyl-carrier-protein] phosphodiesterase (EC 3.1.4.14), encoded by A1UC_RS22775. MetaNetX MNXR81549.

Genes: A1UC_RS06620, A1UC_RS14335, A1UC_RS22775, 1182677.3.241_12.peg, 1182677.3.584.peg, 1182677.3.279.peg, 1182677.3.278.peg, 1182677.3.4942_7.peg, 1182677.3.4573.peg, A1UC_RS08565, 1182677.3.4568_15.peg